# Cardiolipin Biosynthesis CL(14:0/14:1(9Z)/16:1(11Z)/16:1(9Z)) (SMP0007700, PW008558)

Organism: Saccharomyces cerevisiae
Category: Metabolite Pathway / Metabolic

## Summary
The biosynthesis of cardiolipin (CL) begins in the endoplasmic reticulum. Glycerone phosphate interacts with an NADPH resulting in the release of NADP and glycerol 3-phosphate. Glycerol 3-phosphate reacts with glycerol-3-phosphate O-acyltransferase resulting in the release of 1-acyl-sn-glycerol 3-phosphate (lysophosphatidic acid or LysoPA). The resulting compound reacts with an acyl-CoA via lysophosphatidate acyltransferase, resulting in the release of a phosphatidic acid (PA or 1,2-diacyl-sn-glycerol 3-phosphate). Phosphatidic acid is transported to the mitochondrial outer membrane. Once in, it gets transported into the mitochondrial inner membrane. The phosphatidic acid reacts with cytidine triphosphate through a phosphatidate cytidyltransferase resulting in the release of a CDP-diacylglycerol (CDP-DG). The resulting compound reacts with a glycerol 3-phosphate through a CDP-diacylglycerol-glycerol-3-phosphate 3-phosphatidyltransferase resulting in the release of cytidine monophosphate and phosphatidylglycerophosphate (PGP). PGP reacts with phosphatidylglycerophosphatase GEP4 resulting in the release of phosphatidylglycerol (PG). PG reacts with a CDP-DG through a cardiolipin synthase resulting in the release of CL and cytidine monophosphate. Cardiolipin remodelling begins with the removal of an acyl chain to form 1-monolysocardiolipin (1-MLCL) via the lipase Cld1p. This is followed by the enzyme Taz1p transferring an acyl chain from a phospholipid (e.g. phosphatidylcholine) to reform cardiolipin.

## Reactions
1. Hydrogen Ion + Glycerone phosphate + NADPH => NADP + Glycerol 3-phosphate
2. (2E)-Hexadecenoyl-CoA + Glycerol 3-phosphate => Coenzyme A + 1-palmitoylglycerol 3-phosphate; enzyme: Glycerol-3-phosphate O-acyltransferase (GPT2, SCT1)
3. Palmityl-CoA + 1-palmitoylglycerol 3-phosphate => Coenzyme A + PA(14:0/14:1(9Z)); enzyme: oleoyl-CoA: lysophosphatidate acyltransferase (LOA1, ALE1, TGL4, SLC1, TGL5)
4. Transport: PA(14:0/14:1(9Z)) [Mitochondrial Outer Membrane] => PA(14:0/14:1(9Z)) [Inner Membrane]; transporter: Ups1/Mdm35p heterodimer (UPS1, MDM35)
5. Transport: PA(14:0/14:1(9Z)) [Endoplasmic Reticulum] => PA(14:0/14:1(9Z)) [Mitochondrial Outer Membrane]; transporter: ERMES COMPLEX (MMM1, MDM12, MDM10, MDM34)
6. PA(14:0/14:1(9Z)) + Cytidine triphosphate + Hydrogen Ion => CDP-DG(14:0/14:1(9Z)) + Pyrophosphate; enzyme: Phosphatidate cytidylyltransferase (CDS1, TAM41); EC 2.7.7.41
7. CDP-DG(14:0/14:1(9Z)) + Glycerol 3-phosphate => Cytidine monophosphate + PGP(16:0/16:0) + Hydrogen Ion; enzyme: CDP-diacylglycerol--glycerol-3-phosphate 3-phosphatidyltransferase (PGS1); EC 2.7.8.5
8. Water + PGP(16:0/16:0) => PG(16:0/16:0) + Phosphate; enzyme: Phosphatidylglycerophosphatase GEP4, mitochondrial (GEP4); EC 3.1.3.27
9. CDP-DG(16:1(11Z)/16:1(9Z)) + PG(16:0/16:0) => Cytidine monophosphate + Hydrogen Ion + CL(14:0/14:1(9Z)/16:1(11Z)/16:1(9Z)); enzyme: Cardiolipin synthase (CMP-forming) (CRD1); EC 2.7.8.41
10. CL(14:0/14:1(9Z)/16:1(11Z)/16:1(9Z)) => CL(14:0/14:1(9Z)/16:1(11Z)/16:1(9Z)) (the change is not specified)
11. CL(14:0/14:1(9Z)/16:1(11Z)/16:1(9Z)) => 1-MLCL(0:0/16:0/16:0/16:0); enzyme: lipase Cldp1 (CENPK1137D_3078)
12. 1-MLCL(0:0/16:0/16:0/16:0) => 2-MLCL(16:0/16:0/16:0/0:0)
13. 2-MLCL(16:0/16:0/16:0/0:0) => 2-MLCL(16:0/16:0/16:0/0:0) (the change is not specified)
14. 2-MLCL(16:0/16:0/16:0/0:0) => CL(14:0/14:1(9Z)/16:1(11Z)/16:1(9Z)); enzyme: transacylase Taz1p (CENPK1137D_1833)

## Proteins
Glycerol-3-phosphate O-acyltransferase 2 (GPT2, P36148); Glycerol-3-phosphate O-acyltransferase 1 (SCT1, P32784); acyl-CoA:lyso-phospholipid acyltransferase (ALE1, Q08548); Probable 1-acyl-sn-glycerol-3-phosphate acyltransferase (SLC1, P33333); Lipase 4 (TGL4, P36165); Lysophosphatidic acid:oleoyl-CoA acyltransferase 1 (LOA1, Q06508); Lipase 5 (TGL5, Q12043); CDP-diacylglycerol--glycerol-3-phosphate 3-phosphatidyltransferase (PGS1, P25578); Phosphatidate cytidylyltransferase, mitochondrial (TAM41, P53230); Phosphatidylglycerophosphatase GEP4, mitochondrial (GEP4, P38812); Protein UPS1, mitochondrial (UPS1, Q05776); Mitochondrial distribution and morphology protein 34 (MDM34, P53083); Phosphatidate cytidylyltransferase (CDS1, P38221); Mitochondrial distribution and morphology protein 35 (MDM35, O60200); Maintenance of mitochondrial morphology protein 1 (MMM1, P41800); Mitochondrial distribution and morphology protein 10 (MDM10, P18409); Mitochondrial distribution and morphology protein 12 (MDM12, Q92328); Cardiolipin synthase (CMP-forming) (CRD1, Q07560); lipase Cldp1 (CENPK1137D_3078, N1P9W4); transacylase Taz1p (CENPK1137D_1833, N1NWI7)

## Metabolites
(2E)-Hexadecenoyl-CoA; 1-MLCL(0:0/16:0/16:0/16:0); 1-palmitoylglycerol 3-phosphate; 2-MLCL(16:0/16:0/16:0/0:0); CDP-DG(14:0/14:1(9Z)); CDP-DG(16:1(11Z)/16:1(9Z)); CL(14:0/14:1(9Z)/16:1(11Z)/16:1(9Z)); Coenzyme A; Cytidine monophosphate; Cytidine triphosphate; Glycerol 3-phosphate; Glycerone phosphate; Hydrogen Ion; NADP; NADPH; PA(14:0/14:1(9Z)); PG(16:0/16:0); PGP(16:0/16:0); Palmityl-CoA; Phosphate; Pyrophosphate; Water

## References
PMID 8196651, PMID 7961476, PMID 15210723, PMID 7476212, PMID 8789261, PMID 9169874, PMID 11544256, PMID 8196765, PMID 24374639, PMID 7608137, PMID 1332308, PMID 8972579, PMID 8203164